The Consensus Genome-Scale Metabolic Model of Yeast (hongzhonglu/yeast_GEM_multi_omics_analysis): beta-Alanine metabolism
Organism: Saccharomyces cerevisiae S288C
18 reactions and 12 genes.

reaction | equation | compartment | EC | gene rule | PMID
aldehyde dehydrogenase (acetaldehyde, NADP) | acetaldehyde + H2O + NADP(+) → acetate + 2 H+ + NADPH | cytoplasm | 1.2.1.4 | ALD6 [YPL061W] | -
aldehyde dehydrogenase (acetylaldehyde, NAD) | acetaldehyde + H2O + NAD → acetate + 2 H+ + NADH | mitochondrion | 1.2.1.5 | ALD4 [YOR374W] | -
aldehyde dehydrogenase (acetylaldehyde, NADP) | acetaldehyde + H2O + NADP(+) → acetate + 2 H+ + NADPH | mitochondrion | 1.2.1.5 | ALD5 [YER073W] or ALD4 [YOR374W] | -
aldehyde dehydrogenase (indole-3-acetaldehyde, NAD) | H2O + indol-3-ylacetaldehyde + NAD → 2 H+ + indole-3-acetate + NADH | mitochondrion | 1.2.1.5 | ALD4 [YOR374W] | -
aldehyde dehydrogenase (indole-3-acetaldehyde, NADP) | H2O + indol-3-ylacetaldehyde + NADP(+) → 2 H+ + indole-3-acetate + NADPH | cytoplasm | 1.2.1.4 | ALD6 [YPL061W] | -
aldehyde dehydrogenase (indole-3-acetaldehyde, NADP) | H2O + indol-3-ylacetaldehyde + NADP(+) → 2 H+ + indole-3-acetate + NADPH | mitochondrion | 1.2.1.5 | ALD5 [YER073W] or ALD4 [YOR374W] | -
aldehyde dehydrogenase (phenylacetaldehyde, NAD) | H2O + NAD + phenylacetaldehyde → 2 H+ + NADH + phenylacetic acid | cytoplasm | 1.2.1.3 | ALD3 [YMR169C] or ALD2 [YMR170C] | -
Aminobutyraldehyde dehydrogenase | 4-aminobutanal + H2O + NAD → gamma-aminobutyrate + 2 H+ + NADH | mitochondrion | 1.2.1.5 | ALD4 [YOR374W] | -
poylamine oxidase | H2O + N(1)-acetylspermine + oxygen → 3-aminopropanal + hydrogen peroxide + N(1)-acetylspermidine | cytoplasm | 1.5.3.17 | FMS1 [YMR020W] | -
aldehyde dehydrogenase (3-aminopropanal, NAD) | 3-aminopropanal + H2O + NAD → beta-alanine + 2 H+ + NADH | cytoplasm | 1.2.1.3 | HFD1 [YMR110C] or ALD3 [YMR169C] or ALD2 [YMR170C] | -
pantothenate synthase | (R)-pantoate + ATP + beta-alanine → (R)-pantothenate + AMP + diphosphate + H+ | cytoplasm | 6.3.2.1 | PAN6 [YIL145C] | -
polyamine oxidase | H2O + N(1)-acetylspermidine + oxygen → 3-aminopropanal + hydrogen peroxide + N-acetylputrescine | cytoplasm | 1.5.3.17 | FMS1 [YMR020W] | -
spermidine synthase | putrescine + S-adenosylmethioninamine → 5'-S-methyl-5'-thioadenosine + H+ + spermidine | cytoplasm | 2.5.1.16 | SPE3 [YPR069C] | -
spermine synthase | S-adenosylmethioninamine + spermidine → 5'-S-methyl-5'-thioadenosine + H+ + spermine | cytoplasm | 2.5.1.22 | SPE4 [YLR146C] | -
poylamine oxidase | H2O + oxygen + spermine → 3-aminopropanal + hydrogen peroxide + spermidine | cytoplasm | 1.5.3.17 | FMS1 [YMR020W] | -
acetaldehyde dehydrogenase | acetaldehyde + H2O + NAD → acetate + H+ + NADH | cytoplasm | 1.2.1.3 | HFD1 [YMR110C] or ALD2 [YMR170C] or ALD5 [YER073W] or ALD4 [YOR374W] | -
4-aminobutyrate transaminase | 2-oxoglutarate + gamma-aminobutyrate → L-glutamate + succinic semialdehyde | cytoplasm | 2.6.1.19 | UGA1 [YGR019W] | -
glutamate decarboxylase | H+ + L-glutamate → CO2 + gamma-aminobutyrate | cytoplasm | 4.1.1.15 | GAD1 [YMR250W] | -

Genes: UGA1, HFD1, ALD3, ALD2, ALD6, ALD4, ALD5, GAD1, PAN6, FMS1, SPE3, SPE4